Quorum sensing - Ehrlichia chaffeensis Jax
KEGG pathway echj02024
Organism: Ehrlichia chaffeensis Jax (Prokaryotes > Bacteria > Alphaproteobacteria > Ehrlichia)
The steps and any description are KEGG's general ones. This genome's genes are matched to them by orthology.
Only part of this genome's gene assignments is listed here.
Class: Cellular Processes > Cellular community - prokaryotes

Quorum sensing (QS) is a regulatory system that allows bacteria to share information about cell density and adjust gene expression accordingly. All QS bacteria produce and release chemical signal molecules called autoinducers (AIs) that increase in concentration as a function of cell density. The most commonly studied AIs belong to one of the following three categories: acylated homoserine lactones, also referred to as AI-1, used by Gram-negative bacteria; peptide signals, used by Gram-positive bacteria; and AI-2, used by both Gram-negative and Gram-positive bacteria. QS can be divided into at least 4 steps: production of AIs by the bacterial cell; release of AIs, either actively or passively, into the surrounding environment; recognition of AIs by specific receptors; and leading to changes in gene regulation once they exceed a threshold concentration. The processes controlled by QS include virulence, competence, conjugation, antibiotic production, motility, sporulation, and biofilm formation.

## Genes
* ECHJAX_1032: GTP cyclohydrolase II [K01497; EC 3.5.4.25]
* secA (ECHJAX_0038): preprotein translocase subunit SecA [K03070; EC 7.4.2.8]
* secB (ECHJAX_0863): preprotein translocase subunit SecB [K03071]
* secE (ECHJAX_0202): preprotein translocase subunit SecE [K03073]
* secG (ECHJAX_0918): preprotein translocase subunit SecG [K03075]
* secY (ECHJAX_0690): preprotein translocase subunit SecY [K03076]
* ffh (ECHJAX_0647): signal recognition particle subunit SRP54 [K03106; EC 3.6.5.4]
* ftsY (ECHJAX_0070): fused signal recognition particle receptor [K03110]
* yajC (ECHJAX_0155): preprotein translocase subunit YajC [K03210]
* yidC (ECHJAX_0360): YidC/Oxa1 family membrane protein insertase [K03217]
* ribD (ECHJAX_0921): diaminohydroxyphosphoribosylaminopyrimidine deaminase / 5-amino-6-(5-phosphoribosylamino)uracil reductase [K11752; EC 3.5.4.26, 1.1.1.193]
